One subsystem of AGORA2 Streptococcus pneumoniae GA41410, a genome-scale metabolic model of Streptococcus pneumoniae GA41410, version 2.01: 6 reactions and 5 genes.

1. glutamate racemase, EC 5.1.1.3
   D-Glutamate <=> L-glutamate  (cytosol)
   Genes: 760811.3.1910.peg
   MetaNetX MNXR31606

2. L-Alanine Transaminase, EC 2.6.1.2
   2-Oxoglutarate + L-alanine <=> L-glutamate + Pyruvate  (cytosol)
   Genes: 760811.3.202.peg
   Rhea 19456; KEGG R00258; MetaNetX MNXR95698

3. Glutamine Synthetase, EC 6.3.1.2
   ATP + L-glutamate + Ammonium => ADP + L-glutamine + H+ + phosphate  (cytosol)
   Genes: 760811.3.474_18.peg
   Rhea 16172; KEGG R00253; MetaNetX MNXR100024

4. L-Glutamate:NADP+ oxidoreductase (transaminating), EC 1.4.1.13
   2 L-glutamate + NADP+ <=> 2-Oxoglutarate + L-glutamine + H+ + NADPH  (cytosol)
   Genes: SPAR70_RS11410 and unknown gene
   MetaNetX MNXR31609

5. glutamate dehydrogenase (NADP), EC 1.4.1.4
   L-glutamate + H2O + NADP+ <=> 2-Oxoglutarate + H+ + NADPH + Ammonium  (cytosol)
   Genes: 760811.3.1315_8.peg
   MetaNetX MNXR82980

6. 1-pyrroline-5-carboxylate dehydrogenase, EC 1.5.1.12
   1-Pyrroline-5-carboxylate + 2 H2O + NAD+ => L-glutamate + H+ + NADH  (cytosol)
   MetaNetX MNXR69619

Subsystem: Glutamate metabolism